Vancomycin resistance - Listeria monocytogenes J0161
KEGG pathway lmj01502
Organism: Listeria monocytogenes J0161 (Prokaryotes > Bacteria > Bacilli > Listeria)
Genes are placed on KEGG's reference pathway by orthology. The organism may not use every step.
Class: Human Diseases > Drug resistance: antimicrobial

[Interactions and regulation (reference wiring, genes placed by orthology)]
* Vancomycin is linked to LMOG_00659 [vanSB] (relation type not given).
* LMOG_00659 [vanSB] activates LMOG_00660 [vanRB] by phosphorylation.
* LMOG_00660 [vanRB] induces expression of LMOG_01385 [vanY].

[Genes]
* LMOG_00659: HAMP domain-containing protein [K18345; EC 2.7.13.3]
* LMOG_00660: alkaline phosphatase synthesis transcriptional regulatory protein PhoP [K18344]
* LMOG_00876: D-alanyl-alanine synthetase
* LMOG_00844: alanine racemase [K01775; EC 5.1.1.1]
* LMOG_00875: UDP-N-acetylmuramoyl-tripeptide-D-alanyl-D-alanine ligase [K01929; EC 6.3.2.10]
* LMOG_01191: phospho-N-acetylmuramoyl-pentapeptide-transferase [K01000; EC 2.7.8.13]
* LMOG_01193: undecaprenyldiphospho-muramoylpentapeptide beta-N-acetylglucosaminyltransferase [K02563; EC 2.4.1.227]
* LMOG_01385: D-alanyl-D-alanine carboxypeptidase [K07260; EC 3.4.17.14]
